# Nucleotide metabolism - Peptoniphilus harei
KEGG pathway phar01232
Organism: Peptoniphilus harei (Prokaryotes > Bacteria > other Bacillota > Peptoniphilus)
Derived from the reference map by orthology, which does not show that the pathway is active here.
Class: Pathway map

Guanine ribonucleotide biosynthesis, IMP => GDP,GTP (module M00050, partly present):
1. IMP => Xanthosine 5'-phosphate. IMP + NAD+ + H2O <=> Xanthosine 5'-phosphate + NADH + H+ (R01130, EC 1.1.1.205). Catalysed by IMP dehydrogenase: guaB (NCTC13077_00567).
2. Xanthosine 5'-phosphate => GMP. ATP + Xanthosine 5'-phosphate + Ammonia <=> AMP + Diphosphate + GMP (R01230, EC 6.3.5.2). Catalysed by GMP synthase (glutamine-hydrolysing): guaA (NCTC13077_01296). Alternatively: ATP + Xanthosine 5'-phosphate + L-Glutamine + H2O <=> AMP + Diphosphate + GMP + L-Glutamate (R01231, EC 6.3.5.2). Catalysed by GMP synthase (glutamine-hydrolysing): guaA.
3. GMP <=> GDP. ATP + GMP <=> ADP + GDP (R00332, EC 2.7.4.8). Catalysed by guanylate kinase: gmk_1 (NCTC13077_00455), gmk_2 (NCTC13077_00757).
4. GDP <=> GTP. Reaction R00330. No gene is listed for this step.

Deoxyribonucleotide biosynthesis, ADP/GDP/CDP/UDP => dATP/dGTP/dCTP/dUTP (module M00053, partly present):
1. ADP => dADP. dADP + Thioredoxin disulfide + H2O <=> Thioredoxin + ADP (R02017, EC 1.17.4.1). Catalysed by ribonucleoside-diphosphate reductase alpha chain: nrdA (NCTC13077_01636); ribonucleoside-diphosphate reductase beta chain: nrdB (NCTC13077_01635).
2. dADP <=> dATP. Reaction R01137. No gene is listed for this step.
3. New starting compound: GDP => dGDP. dGDP + Thioredoxin disulfide + H2O <=> GDP + Thioredoxin (R02019, EC 1.17.4.1). Catalysed by ribonucleoside-diphosphate reductase alpha chain: nrdA; ribonucleoside-diphosphate reductase beta chain: nrdB.
4. dGDP <=> dGTP. Reaction R01857. No gene is listed for this step.
5. New starting compound: CDP => dCDP. dCDP + Thioredoxin disulfide + H2O <=> Thioredoxin + CDP (R02024, EC 1.17.4.1). Catalysed by ribonucleoside-diphosphate reductase alpha chain: nrdA; ribonucleoside-diphosphate reductase beta chain: nrdB.
6. dCDP <=> dCTP. Reaction R02326. No gene is listed for this step.
7. New starting compound: UDP <=> dUDP. dUDP + Thioredoxin disulfide + H2O <=> Thioredoxin + UDP (R02018, EC 1.17.4.1). Catalysed by ribonucleoside-diphosphate reductase alpha chain: nrdA; ribonucleoside-diphosphate reductase beta chain: nrdB.
8. dUDP <=> dUTP. Reaction R02331. No gene is listed for this step.

Pyrimidine deoxyribonucleotide biosynthesis, UDP => dTTP (module M00938, partly present):
1. UDP <=> dUDP. Reaction R02018 (nrdA, nrdB), as in step 7 of module M00053.
2. dUDP <=> dUTP. Reaction R02331. No gene is listed for this step.
3. dUTP => dUMP. dUTP + H2O <=> dUMP + Diphosphate (R02100, EC 3.6.1.23). Catalysed by dUTP diphosphatase: dut (NCTC13077_00856).
4. dUMP => dTMP. 5,10-Methylenetetrahydrofolate + dUMP + NADPH + H+ <=> Tetrahydrofolate + dTMP + NADP+ (R06613, EC 2.1.1.148). Catalysed by thymidylate synthase (FAD): thyX (NCTC13077_00318).
5. dTMP => dTDP. ATP + dTMP <=> ADP + dTDP (R02094, EC 2.7.4.9). Catalysed by dTMP kinase: tmk (NCTC13077_00360).
6. dTDP <=> dTTP. Reaction R02093. No gene is listed for this step.

Adenine ribonucleotide degradation, AMP => Urate (module M00958, partly present):
1. AMP => IMP. Reaction R00181. No gene is listed for this step.
2. IMP => Inosine. IMP + H2O <=> Inosine + Orthophosphate (R01126, EC 3.1.3.5). Catalysed by 5'/3'-nucleotidase: surE (NCTC13077_01612).
3. From the substrate of step 1: AMP => Adenosine. AMP + H2O <=> Adenosine + Orthophosphate (R00183, EC 3.1.3.5). Catalysed by 5'/3'-nucleotidase: surE.
4. Adenosine => Inosine. Adenosine + H2O <=> Inosine + Ammonia (R01560, EC 3.5.4.4). Catalysed by purine-nucleoside/S-methyl-5'-thioadenosine phosphorylase / adenosine deaminase: NCTC13077_01101.
5. Inosine <=> Hypoxanthine. Inosine + Orthophosphate <=> Hypoxanthine + alpha-D-Ribose 1-phosphate (R01863, EC 2.4.2.1). Catalysed by purine-nucleoside phosphorylase: punA (NCTC13077_00613); purine-nucleoside/S-methyl-5'-thioadenosine phosphorylase / adenosine deaminase: NCTC13077_01101.
6. Hypoxanthine => Xanthine. Reaction R01768 or R01769. No gene is listed for this step.
7. Xanthine => Urate. Reaction R02103 or R02107. No gene is listed for this step.

Pyrimidine ribonucleotide biosynthesis, UMP => UDP/UTP,CDP/CTP (module M00052, partly present):
1. UMP <=> UDP. ATP + UMP <=> ADP + UDP (R00158, EC 2.7.4.22). Catalysed by uridylate kinase: pyrH (NCTC13077_00839).
2. UDP <=> UTP. Reaction R00156. No gene is listed for this step.
3. UTP => CTP. ATP + UTP + Ammonia <=> ADP + Orthophosphate + CTP (R00571, EC 6.3.4.2). Catalysed by CTP synthase: pyrG (NCTC13077_00243). Alternatively: ATP + UTP + L-Glutamine + H2O <=> ADP + Orthophosphate + CTP + L-Glutamate (R00573, EC 6.3.4.2). Catalysed by CTP synthase: pyrG.
4. CTP <=> CDP. Reaction R00570. No gene is listed for this step.

Guanine ribonucleotide degradation, GMP => Urate (module M00959, partly present):
1. GMP => Guanosine. GMP + H2O <=> Guanosine + Orthophosphate (R01227, EC 3.1.3.5). Catalysed by 5'/3'-nucleotidase: surE.
2. Guanosine <=> Guanine. Guanosine + Orthophosphate <=> Guanine + alpha-D-Ribose 1-phosphate (R02147, EC 2.4.2.1). Catalysed by purine-nucleoside phosphorylase: punA; purine-nucleoside/S-methyl-5'-thioadenosine phosphorylase / adenosine deaminase: NCTC13077_01101.
3. Guanine => Xanthine. Reaction R01676. No gene is listed for this step.
4. Xanthine => Urate. Reaction R02103 or R02107. No gene is listed for this step.

Further reactions:
AMP <=> ADP. ATP + AMP <=> 2 ADP (R00127, EC 2.7.4.3). Catalysed by adenylate kinase: adk (NCTC13077_01386).
Adenine <=> AMP. AMP + Diphosphate <=> Adenine + 5-Phospho-alpha-D-ribose 1-diphosphate (R00190, EC 2.4.2.7). Catalysed by adenine phosphoribosyltransferase: apt (NCTC13077_00285).
Hypoxanthine => IMP. IMP + Diphosphate <=> Hypoxanthine + 5-Phospho-alpha-D-ribose 1-diphosphate (R01132, EC 2.4.2.8). Catalysed by hypoxanthine phosphoribosyltransferase: hpt_1 (NCTC13077_00496), hpt_2 (NCTC13077_01339).
dGTP => Deoxyguanosine. dGTP + H2O <=> Deoxyguanosine + Triphosphate (R01856, EC 3.1.5.1). Catalysed by dGTPase: dgt (NCTC13077_00947).
dGMP => Deoxyguanosine. dGMP + H2O <=> Deoxyguanosine + Orthophosphate (R01968, EC 3.1.3.5). Catalysed by 5'/3'-nucleotidase: surE.
Deoxyguanosine <=> Guanine. Deoxyguanosine + Orthophosphate <=> Guanine + 2-Deoxy-D-ribose 1-phosphate (R01969, EC 2.4.2.1). Catalysed by purine-nucleoside phosphorylase: punA.
Guanine => GMP. GMP + Diphosphate <=> Guanine + 5-Phospho-alpha-D-ribose 1-diphosphate (R01229, EC 2.4.2.22, 2.4.2.8). Catalysed by hypoxanthine phosphoribosyltransferase: hpt_1, hpt_2; xanthine phosphoribosyltransferase: xpt (NCTC13077_00561).
dGMP <=> dGDP. ATP + dGMP <=> ADP + dGDP (R02090, EC 2.7.4.8). Catalysed by guanylate kinase: gmk_1, gmk_2.
Cytosine => Uracil. Cytosine + H2O <=> Uracil + Ammonia (R00974, EC 3.5.4.1). Catalysed by cytosine/creatinine deaminase: codA (NCTC13077_00873).
Uracil => UMP. UMP + Diphosphate <=> Uracil + 5-Phospho-alpha-D-ribose 1-diphosphate (R00966, EC 2.4.2.9). Catalysed by uracil phosphoribosyltransferase: upp (NCTC13077_00442).
UMP => Uridine. UMP + H2O <=> Uridine + Orthophosphate (R00963, EC 3.1.3.5). Catalysed by 5'/3'-nucleotidase: surE.
Uridine => UMP. ATP + Uridine <=> ADP + UMP (R00964, EC 2.7.1.48). Catalysed by uridine kinase: udk (NCTC13077_01146).
Uridine => UMP. GTP + Uridine <=> GDP + UMP (R00968, EC 2.7.1.48). Catalysed by uridine kinase: udk.
Uridine <=> Uracil. Uridine + Orthophosphate <=> Uracil + alpha-D-Ribose 1-phosphate (R01876, EC 2.4.2.2). Catalysed by pyrimidine-nucleoside phosphorylase: pdp (NCTC13077_00614).
CMP => Cytidine. CMP + H2O <=> Cytidine + Orthophosphate (R00511, EC 3.1.3.5). Catalysed by 5'/3'-nucleotidase: surE.
Cytidine => CMP. ATP + Cytidine <=> ADP + CMP (R00513, EC 2.7.1.48). Catalysed by uridine kinase: udk.
CMP <=> CDP. ATP + CMP <=> ADP + CDP (R00512, EC 2.7.4.25). Catalysed by CMP/dCMP kinase: cmk (NCTC13077_00621).
Cytidine => CMP. GTP + Cytidine <=> GDP + CMP (R00517, EC 2.7.1.48). Catalysed by uridine kinase: udk.
Cytidine => Uridine. Cytidine + H2O <=> Uridine + Ammonia (R01878, EC 3.5.4.5). Catalysed by cytidine deaminase: cdd (NCTC13077_00954).
Cytidine <=> Cytosine. Cytidine + Orthophosphate <=> Cytosine + alpha-D-Ribose 1-phosphate (R02296, EC 2.4.2.2). Catalysed by pyrimidine-nucleoside phosphorylase: pdp.
dCMP => dUMP. dCMP + H2O <=> dUMP + Ammonia (R01663, EC 3.5.4.12). Catalysed by dCMP deaminase: NCTC13077_01371.
dUMP => dUDP. ATP + dUMP <=> ADP + dUDP (R02098, EC 2.7.4.9). Catalysed by dTMP kinase: tmk.
dUMP => Deoxyuridine. dUMP + H2O <=> Deoxyuridine + Orthophosphate (R02102, EC 3.1.3.5). Catalysed by 5'/3'-nucleotidase: surE.
Deoxyuridine => dUMP. ATP + Deoxyuridine <=> ADP + dUMP (R02099, EC 2.7.1.21). Catalysed by thymidine kinase: tdk (NCTC13077_00777).
dCMP => Deoxycytidine. dCMP + H2O <=> Deoxycytidine + Orthophosphate (R01664, EC 3.1.3.5). Catalysed by 5'/3'-nucleotidase: surE.
dCMP <=> dCDP. ATP + dCMP <=> ADP + dCDP (R01665, EC 2.7.4.25). Catalysed by CMP/dCMP kinase: cmk.
Deoxycytidine => Deoxyuridine. Deoxycytidine + H2O <=> Deoxyuridine + Ammonia (R02485, EC 3.5.4.5). Catalysed by cytidine deaminase: cdd.
dTMP => Thymidine. dTMP + H2O <=> Thymidine + Orthophosphate (R01569, EC 3.1.3.5). Catalysed by 5'/3'-nucleotidase: surE.
Thymidine => dTMP. ATP + Thymidine <=> ADP + dTMP (R01567, EC 2.7.1.21). Catalysed by thymidine kinase: tdk.
Thymidine <=> Thymine. Thymidine + Orthophosphate <=> Thymine + 2-Deoxy-D-ribose 1-phosphate (R01570, EC 2.4.2.2). Catalysed by pyrimidine-nucleoside phosphorylase: pdp.
dTTP => dTMP. dTTP + H2O <=> dTMP + Diphosphate (R11323, EC 3.6.1.-). Catalysed by nucleoside triphosphate pyrophosphatase: maf (NCTC13077_00659).
Adenosine <=> Adenine. Adenosine + Orthophosphate <=> Adenine + alpha-D-Ribose 1-phosphate (R01561, EC 2.4.2.1). Catalysed by purine-nucleoside phosphorylase: punA; purine-nucleoside/S-methyl-5'-thioadenosine phosphorylase / adenosine deaminase: NCTC13077_01101.
Xanthine => Xanthosine 5'-phosphate. Xanthosine 5'-phosphate + Diphosphate <=> Xanthine + 5-Phospho-alpha-D-ribose 1-diphosphate (R02142, EC 2.4.2.22, 2.4.2.8). Catalysed by hypoxanthine phosphoribosyltransferase: hpt_1, hpt_2; xanthine phosphoribosyltransferase: xpt.
Xanthosine 5'-phosphate => Xanthosine. Xanthosine 5'-phosphate + H2O <=> Xanthosine + Orthophosphate (R02719, EC 3.1.3.5). Catalysed by 5'/3'-nucleotidase: surE.
Xanthosine <=> Xanthine. Xanthosine + Orthophosphate <=> Xanthine + alpha-D-Ribose 1-phosphate (R02297, EC 2.4.2.1). Catalysed by purine-nucleoside phosphorylase: punA.
ATP => dATP. ATP + Formate <=> dATP + CO2 + H2O (R11634, EC 1.1.98.6). Catalysed by ribonucleoside-triphosphate reductase (formate): nrdD (NCTC13077_00260).
GTP => dGTP. GTP + Formate <=> dGTP + CO2 + H2O (R11633, EC 1.1.98.6). Catalysed by ribonucleoside-triphosphate reductase (formate): nrdD.
UTP => UMP. UTP + H2O <=> UMP + Diphosphate (R00662, EC 3.6.1.-). Catalysed by nucleoside triphosphate pyrophosphatase: maf.
UTP => dUTP. UTP + Formate <=> dUTP + CO2 + H2O (R11635, EC 1.1.98.6). Catalysed by ribonucleoside-triphosphate reductase (formate): nrdD.
CTP => CMP. CTP + H2O <=> CMP + Diphosphate (R00515, EC 3.6.1.-). Catalysed by nucleoside triphosphate pyrophosphatase: maf.
CTP => dCTP. CTP + Formate <=> dCTP + CO2 + H2O (R11636, EC 1.1.98.6). Catalysed by ribonucleoside-triphosphate reductase (formate): nrdD.
XTP => Xanthosine 5'-phosphate. XTP + H2O <=> Xanthosine 5'-phosphate + Diphosphate (R02720, EC 3.6.1.66). Catalysed by XTP/dITP diphosphohydrolase: NCTC13077_00654.
dITP => 2'-Deoxyinosine 5'-phosphate. dITP + H2O <=> 2'-Deoxyinosine 5'-phosphate + Diphosphate (R03531, EC 3.6.1.66). Catalysed by XTP/dITP diphosphohydrolase: NCTC13077_00654.
2'-Deoxyinosine 5'-phosphate => Deoxyinosine. 2'-Deoxyinosine 5'-phosphate + H2O <=> Deoxyinosine + Orthophosphate (R12958, EC 3.1.3.5). Catalysed by 5'/3'-nucleotidase: surE.
Deoxyinosine <=> Hypoxanthine. Deoxyinosine + Orthophosphate <=> Hypoxanthine + 2-Deoxy-D-ribose 1-phosphate (R02748, EC 2.4.2.1). Catalysed by purine-nucleoside phosphorylase: punA.
dAMP <=> dADP. ATP + dAMP <=> ADP + dADP (R01547, EC 2.7.4.3). Catalysed by adenylate kinase: adk.
dAMP => Deoxyadenosine. dAMP + H2O <=> Deoxyadenosine + Orthophosphate (R02088, EC 3.1.3.5). Catalysed by 5'/3'-nucleotidase: surE.
Deoxyadenosine <=> Adenine. Deoxyadenosine + Orthophosphate <=> Adenine + 2-Deoxy-D-ribose 1-phosphate (R02557, EC 2.4.2.1). Catalysed by purine-nucleoside phosphorylase: punA.
